PWY-6387, PEPTIDOGLYCANSYN-PWY in Lactiplantibacillus plantarum WCFS1
Subsystem of Generated from BioCyc Pathway/Genome Database (SystemsBioinformatics/pub-data), a genome-scale metabolic model of Lactiplantibacillus plantarum WCFS1. It holds 6 reactions and 7 genes.

1. D-AlanineD-Alanine ligase (ADP-forming), EC 6.3.2.4
   2 D-alanine + ATP => D-alanyl-D-alanine + H+ + ADP + phosphate  (CCO-CYTOSOL)
   Genes: lp_2345
   Note: BIOCYC: DALADALALIG-RXN

2. UDP-N-acetylmuramoyl-L-alanyl-D-glutamyl-meso-2,6-, EC 6.3.2.10
   UDP-N-acetyl-alpha-D-muramoyl-L-alanyl-gamma-D-glutamyl-meso-2,6-diaminopimelate + D-alanyl-D-alanine + ATP => UDP-N-acetyl-alpha-D-muramoyl-L-alanyl-gamma-D-glutamyl-meso-2,6-diaminopimeloyl-D-alanyl-D-alanine + H+ + ADP + phosphate  (CCO-CYTOSOL)
   Genes: lp_0518
   Note: BIOCYC: UDP-NACMURALGLDAPAALIG-RXN

3. L-Glutamate racemase, EC 5.1.1.3
   L-glutamate => D-glutamate  (CCO-CYTOSOL)
   Genes: lp_2268
   Note: BIOCYC: GLUTRACE-RXN

4. UDP-N-acetylmuramoyl-L-alanine:D-glutamate ligase(ADP-forming), EC 6.3.2.9
   UDP-N-acetyl-alpha-D-muramoyl-L-alanine + D-glutamate + ATP => UDP-N-acetyl-alpha-D-muramoyl-L-alanyl-D-glutamate + H+ + ADP + phosphate  (CCO-CYTOSOL)
   Genes: lp_2197
   Note: BIOCYC: UDP-NACMURALA-GLU-LIG-RXN

5. UDP-N-acetylmuramoyl-L-alanyl-D-glutamate:meso-2,6-, EC 6.3.2.13
   UDP-N-acetyl-alpha-D-muramoyl-L-alanyl-D-glutamate + meso-diaminopimelate + ATP => UDP-N-acetyl-alpha-D-muramoyl-L-alanyl-gamma-D-glutamyl-meso-2,6-diaminopimelate + H+ + ADP + phosphate  (CCO-CYTOSOL)
   Genes: (lp_0977) or (lp_2380)
   Note: BIOCYC: UDP-NACMURALGLDAPLIG-RXN

6. UDP-N-acetylmuramate:L-alanine ligase (ADP-forming), EC 6.3.2.8
   UDP-N-acetyl-alpha-D-muramate + L-alanine + ATP => UDP-N-acetyl-alpha-D-muramoyl-L-alanine + H+ + ADP + phosphate  (CCO-CYTOSOL)
   Genes: lp_1462
   Note: BIOCYC: UDP-NACMUR-ALA-LIG-RXN

Genes: lp_0518, lp_0977, lp_2380, lp_2345, lp_2268, lp_2197, lp_1462